457412.0 (lanl/friendlyNets): Peptidoglycan biosynthesis
Organism: Ruminococcus sp. 5_1_39BFAA
7 reactions and 6 genes.
The model file names no subsystems; reactions are grouped by the subsystem or pathway that their identifiers have in BiGG, VMH, KEGG or MetaCyc, so a group may be only a fragment of its pathway.

reaction | equation | compartment | EC | gene rule | PMID
UDP-N-acetylmuramoyl-L-alanyl-D-glutamyl-L-lysine:alanyl-D-alanine | Ala-Ala + UDP-N-acetylmuramoyl-L-alanyl-gamma-D-glutamyl-L-lysine + ATP => ADP + Phosphate + H+ + UDPMurAc(oyl-L-Ala-D-gamma-Glu-L-Lys-D-Ala-D-Ala) | cytosol | 6.3.2.10 | EES77230.1 | -
UDPMurAc(oyl-L-Ala-D-gamma-Glu-L-Lys-D-Ala-D-Ala):undecaprenyl-phosphate phospho-N-acetylmuramoyl-pentapeptide-transferase | Undecaprenylphosphate + UDPMurAc(oyl-L-Ala-D-gamma-Glu-L-Lys-D-Ala-D-Ala) <=> MurAc(oyl-L-Ala-D-gamma-Glu-L-Lys-D-Ala-D-Ala)-diphospho- undecaprenol + UMP | cytosol | 2.7.8.13 | EES76643.2 | -
UDP-N-acetylmuramoyl-L-alanyl-gamma-D-glutamyl-meso-2,6-diaminopimeloyl-D-alanyl-D-alanine:undecaprenyl-phosphate phospho-N-acetylmuramoyl-pentapeptide-transferase | UDP-N-acetylmuramoyl-L-alanyl-D-glutamyl-6-carboxy-L-lysyl-D-alanyl- D-alanine + Undecaprenylphosphate <=> UMP + Undecaprenyl-diphospho-N-acetylmuramoyl-L-alanyl-D-glutamyl-meso-2-6-diaminopimeloyl-D-alanyl-D-alanine | cytosol | 2.7.8.13 | EES76643.2 | -
UDP-N-acetyl-D-glucosamine:undecaprenyl-diphospho-N-acetylmuramoyl-L-alanyl-gamma-D-glutamyl-meso-2,6-diaminopimeloyl-D-alanyl-D-alanine 4-beta-N-acetylglucosaminlytransferase | UDP-N-acetylglucosamine + Undecaprenyl-diphospho-N-acetylmuramoyl-L-alanyl-D-glutamyl-meso-2-6-diaminopimeloyl-D-alanyl-D-alanine <=> UDP + Undecaprenyl-diphospho-N-acetylmuramoyl--N-acetylglucosamine-L-ala-D-glu-meso-2-6-diaminopimeloyl-D-ala-D-ala | cytosol | 2.4.1.227 | EES76132.1 | -
UDP-N-acetyl-D-glucosamine:N-acetyl-alpha-D-muramyl(oyl-L-Ala-gamma-D-Glu-L-Lys-D-Ala-D-Ala)-diphosphoundecaprenol 4-beta-N-acetylglucosaminlytransferase | UDP-N-acetylglucosamine + MurAc(oyl-L-Ala-D-gamma-Glu-L-Lys-D-Ala-D-Ala)-diphospho- undecaprenol <=> UDP + Undecaprenyl-diphospho-N-acetylmuramoyl-(N-acetylglucosamine)-L-alanyl-gamma-D-glutamyl-L-lysyl-D-alanyl-D-alanine | cytosol | 2.4.1.227 | EES76132.1 | -
Undecaprenyl-diphospho-N-acetylmuramoyl-(N-acetylglucosamine)-L-alanyl-gamma-D-glutamyl-L-lysyl-D-alanyl-D-alanine:ammonia ligase (ADP-forming) | Undecaprenyl-diphospho-N-acetylmuramoyl-(N-acetylglucosamine)-L-alanyl-gamma-D-glutamyl-L-lysyl-D-alanyl-D-alanine + ATP + NH3 => Undecaprenyl-diphospho-N-acetylmuramoyl-(N-acetylglucosamine)-L-alanyl-D-isoglutaminyl-L-lysyl-D-alanyl-D-alanine + ADP + Phosphate + H+ | cytosol | 6.3.5.- | EES78015.1 | -
Undecaprenyl-diphosphate phosphohydrolase | H2O + Bactoprenyl diphosphate => Phosphate + 2 H+ + Undecaprenylphosphate | cytosol | 3.6.1.27 | EES78221.2 or EES76835.2 | -

Genes: EES76132.1, EES76643.2, EES78015.1, EES77230.1, EES78221.2, EES76835.2